Lu2021_Ylipolytica_MODEL2109130007 (rpazuki/Organisms-Of-Interest): Phosphatidylinositol signaling system (part 1 of 2)
Organism: an organism or community that the file does not name
216 reactions and 19 genes.

1. 4PP-IP5 pyrophosphorylation to 4,5-PP2-IP4 (r_0074), EC 2.7.4.21
   4-diphospho-1D-myo-inositol pentakisphosphate + ATP + 2 H+ -> 4,5-bis(diphospho)-1D-myo-inositol tetrakisphosphate + ADP + H2O  (cytoplasm)
   Genes: YDR017C
   Evidence: PMID 17412958

2. 5-diphosphoinositol-1,2,3,4,6-pentakisphosphate synthase (r_0083), EC 2.7.4.21
   ATP + H+ + myo-inositol hexakisphosphate -> 5-diphospho-1D-myo-inositol pentakisphosphate + ADP  (cytoplasm)
   Genes: YDR017C
   Evidence: PMID 11956213

3. 6PP-IP5 pyrophosphorylation to 5,6-PP2-IP4 (r_0093), EC 2.7.4.21
   6-diphospho-1D-myo-inositol pentakisphosphate + ATP + 2 H+ -> 5,6-bis(diphospho)-1D-myo-inositol tetrakisphosphate + ADP + H2O  (cytoplasm)
   Genes: YDR017C
   Evidence: PMID 17412958

4. diphosphoinositol-1,3,4,6-tetrakisphosphate synthase (r_0358), EC 2.7.4.21
   ATP + 5 H+ + myo-inositol 1,3,4,5,6-pentakisphosphate + 2 phosphate -> 5,6-bis(diphospho)-1D-myo-inositol tetrakisphosphate + ADP + 2 H2O  (cytoplasm)
   Genes: YDR017C
   Evidence: PMID 11956213

5. myo-inositol 1-phosphatase (r_0757), EC 3.1.3.25
   1D-myo-inositol 1-phosphate + H2O -> myo-inositol + phosphate  (cytoplasm)
   Genes: YHR046C
   Evidence: PMID 10844654

6. CDP-diacylglycerol synthase (1-16:0, 2-16:1), ER membrane (r_2432), EC 2.7.7.41
   H+ + phosphatidate (1-16:0, 2-16:1) + CTP <-> diphosphate + CDP-diacylglycerol (1-16:0, 2-16:1)  (endoplasmic reticulum membrane)
   Genes: YBR029C
   Evidence: PMID 22345606

7. PI synthase (1-16:0, 2-16:1), ER membrane (r_2454), EC 2.7.8.11
   CDP-diacylglycerol (1-16:0, 2-16:1) + myo-inositol -> H+ + CMP + 1-phosphatidyl-1D-myo-inositol (1-16:0, 2-16:1)  (endoplasmic reticulum membrane)
   Genes: YPR113W
   Evidence: PMID 22345606

8. CDP-diacylglycerol synthase (1-16:1, 2-16:1), ER membrane (r_2433), EC 2.7.7.41
   H+ + phosphatidate (1-16:1, 2-16:1) + CTP <-> diphosphate + CDP-diacylglycerol (1-16:1, 2-16:1)  (endoplasmic reticulum membrane)
   Genes: YBR029C
   Evidence: PMID 22345606

9. PI synthase (1-16:1, 2-16:1), ER membrane (r_2455), EC 2.7.8.11
   CDP-diacylglycerol (1-16:1, 2-16:1) + myo-inositol -> H+ + CMP + 1-phosphatidyl-1D-myo-inositol (1-16:1, 2-16:1)  (endoplasmic reticulum membrane)
   Genes: YPR113W
   Evidence: PMID 22345606

10. CDP-diacylglycerol synthase (1-18:0, 2-16:1), ER membrane (r_2434), EC 2.7.7.41
   H+ + phosphatidate (1-18:0, 2-16:1) + CTP <-> diphosphate + CDP-diacylglycerol (1-18:0, 2-16:1)  (endoplasmic reticulum membrane)
   Genes: YBR029C
   Evidence: PMID 22345606

11. PI synthase (1-18:0, 2-16:1), ER membrane (r_2456), EC 2.7.8.11
   CDP-diacylglycerol (1-18:0, 2-16:1) + myo-inositol -> H+ + CMP + 1-phosphatidyl-1D-myo-inositol (1-18:0, 2-16:1)  (endoplasmic reticulum membrane)
   Genes: YPR113W
   Evidence: PMID 22345606

12. CDP-diacylglycerol synthase (1-18:1, 2-16:1), ER membrane (r_2435), EC 2.7.7.41
   H+ + phosphatidate (1-18:1, 2-16:1) + CTP <-> diphosphate + CDP-diacylglycerol (1-18:1, 2-16:1)  (endoplasmic reticulum membrane)
   Genes: YBR029C
   Evidence: PMID 22345606

13. PI synthase (1-18:1, 2-16:1), ER membrane (r_2457), EC 2.7.8.11
   CDP-diacylglycerol (1-18:1, 2-16:1) + myo-inositol -> H+ + CMP + 1-phosphatidyl-1D-myo-inositol (1-18:1, 2-16:1)  (endoplasmic reticulum membrane)
   Genes: YPR113W
   Evidence: PMID 22345606

14. CDP-diacylglycerol synthase (1-16:0, 2-18:1), ER membrane (r_2436), EC 2.7.7.41
   H+ + phosphatidate (1-16:0, 2-18:1) + CTP <-> diphosphate + CDP-diacylglycerol (1-16:0, 2-18:1)  (endoplasmic reticulum membrane)
   Genes: YBR029C
   Evidence: PMID 22345606

15. PI synthase (1-16:0, 2-18:1), ER membrane (r_2458), EC 2.7.8.11
   CDP-diacylglycerol (1-16:0, 2-18:1) + myo-inositol -> H+ + CMP + 1-phosphatidyl-1D-myo-inositol (1-16:0, 2-18:1)  (endoplasmic reticulum membrane)
   Genes: YPR113W
   Evidence: PMID 22345606

16. CDP-diacylglycerol synthase (1-16:1, 2-18:1), ER membrane (r_2437), EC 2.7.7.41
   H+ + phosphatidate (1-16:1, 2-18:1) + CTP <-> diphosphate + CDP-diacylglycerol (1-16:1, 2-18:1)  (endoplasmic reticulum membrane)
   Genes: YBR029C
   Evidence: PMID 22345606

17. PI synthase (1-16:1, 2-18:1), ER membrane (r_2459), EC 2.7.8.11
   CDP-diacylglycerol (1-16:1, 2-18:1) + myo-inositol -> H+ + CMP + 1-phosphatidyl-1D-myo-inositol (1-16:1, 2-18:1)  (endoplasmic reticulum membrane)
   Genes: YPR113W
   Evidence: PMID 22345606

18. CDP-diacylglycerol synthase (1-18:0, 2-18:1), ER membrane (r_2438), EC 2.7.7.41
   H+ + phosphatidate (1-18:0, 2-18:1) + CTP <-> diphosphate + CDP-diacylglycerol (1-18:0, 2-18:1)  (endoplasmic reticulum membrane)
   Genes: YBR029C
   Evidence: PMID 22345606

19. PI synthase (1-18:0, 2-18:1), ER membrane (r_2460), EC 2.7.8.11
   CDP-diacylglycerol (1-18:0, 2-18:1) + myo-inositol -> H+ + CMP + 1-phosphatidyl-1D-myo-inositol (1-18:0, 2-18:1)  (endoplasmic reticulum membrane)
   Genes: YPR113W
   Evidence: PMID 22345606

20. CDP-diacylglycerol synthase (1-18:1, 2-18:1), ER membrane (r_2439), EC 2.7.7.41
   H+ + phosphatidate (1-18:1, 2-18:1) + CTP <-> diphosphate + CDP-diacylglycerol (1-18:1, 2-18:1)  (endoplasmic reticulum membrane)
   Genes: YBR029C
   Evidence: PMID 22345606

21. PI synthase (1-18:1, 2-18:1), ER membrane (r_2461), EC 2.7.8.11
   CDP-diacylglycerol (1-18:1, 2-18:1) + myo-inositol -> H+ + CMP + 1-phosphatidyl-1D-myo-inositol (1-18:1, 2-18:1)  (endoplasmic reticulum membrane)
   Genes: YPR113W
   Evidence: PMID 22345606

22. CDP-diacylglycerol synthase (1-16:0, 2-16:1), mitochondrial membrane (r_2440), EC 2.7.7.41
   phosphatidate (1-16:0, 2-16:1) + CTP + H+ <-> diphosphate + CDP-diacylglycerol (1-16:0, 2-16:1)  (mitochondrial membrane)
   Genes: YBR029C
   Evidence: PMID 22345606

23. CDP-diacylglycerol synthase (1-16:1, 2-16:1), mitochondrial membrane (r_2441), EC 2.7.7.41
   CTP + H+ + phosphatidate (1-16:1, 2-16:1) <-> diphosphate + CDP-diacylglycerol (1-16:1, 2-16:1)  (mitochondrial membrane)
   Genes: YBR029C
   Evidence: PMID 22345606

24. CDP-diacylglycerol synthase (1-18:0, 2-16:1), mitochondrial membrane (r_2442), EC 2.7.7.41
   CTP + H+ + phosphatidate (1-18:0, 2-16:1) <-> diphosphate + CDP-diacylglycerol (1-18:0, 2-16:1)  (mitochondrial membrane)
   Genes: YBR029C
   Evidence: PMID 22345606

25. CDP-diacylglycerol synthase (1-18:1, 2-16:1), mitochondrial membrane (r_2443), EC 2.7.7.41
   CTP + H+ + phosphatidate (1-18:1, 2-16:1) <-> diphosphate + CDP-diacylglycerol (1-18:1, 2-16:1)  (mitochondrial membrane)
   Genes: YBR029C
   Evidence: PMID 22345606

26. CDP-diacylglycerol synthase (1-16:0, 2-18:1), mitochondrial membrane (r_2444), EC 2.7.7.41
   CTP + H+ + phosphatidate (1-16:0, 2-18:1) <-> diphosphate + CDP-diacylglycerol (1-16:0, 2-18:1)  (mitochondrial membrane)
   Genes: YBR029C
   Evidence: PMID 22345606

27. CDP-diacylglycerol synthase (1-16:1, 2-18:1), mitochondrial membrane (r_2445), EC 2.7.7.41
   CTP + H+ + phosphatidate (1-16:1, 2-18:1) <-> diphosphate + CDP-diacylglycerol (1-16:1, 2-18:1)  (mitochondrial membrane)
   Genes: YBR029C
   Evidence: PMID 22345606

28. phosphatidylinositol 4-kinase (1-16:0, 2-16:1), vacuolar membrane (r_2828), EC 2.7.1.67
   1-phosphatidyl-1D-myo-inositol (1-16:0, 2-16:1) + ATP -> H+ + ADP + 1-phosphatidyl-1D-myo-inositol 4-phosphate (1-16:0, 2-16:1)  (vacuolar membrane)
   Genes: YJL100W
   Evidence: PMID 22345606

29. phosphatidylinositol 4-kinase (1-16:1, 2-16:1), vacuolar membrane (r_2829), EC 2.7.1.67
   ATP + 1-phosphatidyl-1D-myo-inositol (1-16:1, 2-16:1) -> H+ + ADP + 1-phosphatidyl-1D-myo-inositol 4-phosphate (1-16:1, 2-16:1)  (vacuolar membrane)
   Genes: YJL100W
   Evidence: PMID 22345606

30. phosphatidylinositol 4-kinase (1-18:0, 2-16:1), vacuolar membrane (r_2830), EC 2.7.1.67
   ATP + 1-phosphatidyl-1D-myo-inositol (1-18:0, 2-16:1) -> H+ + ADP + 1-phosphatidyl-1D-myo-inositol 4-phosphate (1-18:0, 2-16:1)  (vacuolar membrane)
   Genes: YJL100W
   Evidence: PMID 22345606

31. phosphatidylinositol 4-kinase (1-18:1, 2-16:1), vacuolar membrane (r_2831), EC 2.7.1.67
   ATP + 1-phosphatidyl-1D-myo-inositol (1-18:1, 2-16:1) -> H+ + ADP + 1-phosphatidyl-1D-myo-inositol 4-phosphate (1-18:1, 2-16:1)  (vacuolar membrane)
   Genes: YJL100W
   Evidence: PMID 22345606

32. phosphatidylinositol 4-kinase (1-16:0, 2-18:1), vacuolar membrane (r_2832), EC 2.7.1.67
   ATP + 1-phosphatidyl-1D-myo-inositol (1-16:0, 2-18:1) -> H+ + ADP + 1-phosphatidyl-1D-myo-inositol 4-phosphate (1-16:0, 2-18:1)  (vacuolar membrane)
   Genes: YJL100W
   Evidence: PMID 22345606

33. phosphatidylinositol 4-kinase (1-16:1, 2-18:1), vacuolar membrane (r_2833), EC 2.7.1.67
   ATP + 1-phosphatidyl-1D-myo-inositol (1-16:1, 2-18:1) -> H+ + ADP + 1-phosphatidyl-1D-myo-inositol 4-phosphate (1-16:1, 2-18:1)  (vacuolar membrane)
   Genes: YJL100W
   Evidence: PMID 22345606

34. phosphatidylinositol 4-kinase (1-18:0, 2-18:1), vacuolar membrane (r_2834), EC 2.7.1.67
   ATP + 1-phosphatidyl-1D-myo-inositol (1-18:0, 2-18:1) -> H+ + ADP + 1-phosphatidyl-1D-myo-inositol 4-phosphate (1-18:0, 2-18:1)  (vacuolar membrane)
   Genes: YJL100W
   Evidence: PMID 22345606

35. phosphatidylinositol 4-kinase (1-18:1, 2-18:1), vacuolar membrane (r_2835), EC 2.7.1.67
   ATP + 1-phosphatidyl-1D-myo-inositol (1-18:1, 2-18:1) -> H+ + ADP + 1-phosphatidyl-1D-myo-inositol 4-phosphate (1-18:1, 2-18:1)  (vacuolar membrane)
   Genes: YJL100W
   Evidence: PMID 22345606

36. phosphatidylinositol 4-kinase (1-16:0, 2-16:1), nucleus (r_2844), EC 2.7.1.67
   ATP + 1-phosphatidyl-1D-myo-inositol (1-16:0, 2-16:1) -> ADP + H+ + 1-phosphatidyl-1D-myo-inositol 4-phosphate (1-16:0, 2-16:1)  (nucleus)
   Genes: YNL267W
   Evidence: PMID 22345606

37. PI 4-P 5-kinase (1-16:0, 2-16:1), nucleus (r_2860), EC 2.7.1.68
   ATP + 1-phosphatidyl-1D-myo-inositol 4-phosphate (1-16:0, 2-16:1) -> ADP + H+ + 1-phosphatidyl-1D-myo-inositol 4,5-bisphosphate (1-16:0, 2-16:1)  (nucleus)
   Genes: YDR208W
   Evidence: PMID 22345606

38. PI 4,5-P2 phospholipase C (1-16:0, 2-16:1), nucleus (r_3090), EC 3.1.4.11
   H2O + 1-phosphatidyl-1D-myo-inositol 4,5-bisphosphate (1-16:0, 2-16:1) -> 1D-myo-inositol 1,4,5-trisphosphate + H+ + diglyceride (1-16:0, 2-16:1)  (nucleus)
   Genes: YPL268W
   Evidence: PMID 17382260

39. inositol-1,4,5-triphosphate 6-kinase, nucleus (r_0574), EC 2.7.1.151
   1D-myo-inositol 1,4,5-trisphosphate + ATP + H+ -> 1D-myo-inositol 1,4,5,6-tetrakisphosphate + ADP  (nucleus)
   Genes: YDR173C
   Evidence: PMID 11956213

40. inositol-1,4,5,6- tetrakisphosphate 3-kinase, nucleus (r_0573), EC 2.7.1.151
   1D-myo-inositol 1,4,5,6-tetrakisphosphate + ATP + H+ -> ADP + myo-inositol 1,3,4,5,6-pentakisphosphate  (nucleus)
   Genes: YDR173C
   Evidence: PMID 11956213

41. inositol-1,3,4,5,6-pentakisphosphate 2-kinase (r_0571), EC 2.7.1.158
   ATP + H+ + myo-inositol 1,3,4,5,6-pentakisphosphate -> ADP + myo-inositol hexakisphosphate  (nucleus)
   Genes: YDR315C
   Evidence: PMID 10960485

42. inositol-1,4,5-trisphosphate 3-kinase, nucleus (r_0575), EC 2.7.1.151
   1D-myo-inositol 1,4,5-trisphosphate + ATP + H+ -> 1D-myo-inositol 1,3,4,5-tetrakisphosphate + ADP  (nucleus)
   Genes: YDR173C
   Evidence: PMID 11956213

43. inositol-1,3,4,5-triphosphate 6-kinase, nucleus (r_0572), EC 2.7.1.151
   1D-myo-inositol 1,3,4,5-tetrakisphosphate + ATP + H+ -> ADP + myo-inositol 1,3,4,5,6-pentakisphosphate  (nucleus)
   Genes: YDR173C
   Evidence: PMID 11956213

44. phosphatidylinositol 4-kinase (1-16:1, 2-16:1), nucleus (r_2845), EC 2.7.1.67
   ATP + 1-phosphatidyl-1D-myo-inositol (1-16:1, 2-16:1) -> ADP + H+ + 1-phosphatidyl-1D-myo-inositol 4-phosphate (1-16:1, 2-16:1)  (nucleus)
   Genes: YNL267W
   Evidence: PMID 22345606

45. PI 4-P 5-kinase (1-16:1, 2-16:1), nucleus (r_2861), EC 2.7.1.68
   ATP + 1-phosphatidyl-1D-myo-inositol 4-phosphate (1-16:1, 2-16:1) -> ADP + H+ + 1-phosphatidyl-1D-myo-inositol 4,5-bisphosphate (1-16:1, 2-16:1)  (nucleus)
   Genes: YDR208W
   Evidence: PMID 22345606

46. PI 4,5-P2 phospholipase C (1-16:1, 2-16:1), nucleus (r_3091), EC 3.1.4.11
   H2O + 1-phosphatidyl-1D-myo-inositol 4,5-bisphosphate (1-16:1, 2-16:1) -> 1D-myo-inositol 1,4,5-trisphosphate + H+ + diglyceride (1-16:1, 2-16:1)  (nucleus)
   Genes: YPL268W
   Evidence: PMID 17382260

47. phosphatidylinositol 4-kinase (1-18:0, 2-16:1), nucleus (r_2846), EC 2.7.1.67
   ATP + 1-phosphatidyl-1D-myo-inositol (1-18:0, 2-16:1) -> ADP + H+ + 1-phosphatidyl-1D-myo-inositol 4-phosphate (1-18:0, 2-16:1)  (nucleus)
   Genes: YNL267W
   Evidence: PMID 22345606

48. PI 4-P 5-kinase (1-18:0, 2-16:1), nucleus (r_2862), EC 2.7.1.68
   ATP + 1-phosphatidyl-1D-myo-inositol 4-phosphate (1-18:0, 2-16:1) -> ADP + H+ + 1-phosphatidyl-1D-myo-inositol 4,5-bisphosphate (1-18:0, 2-16:1)  (nucleus)
   Genes: YDR208W
   Evidence: PMID 22345606

49. PI 4,5-P2 phospholipase C (1-18:0, 2-16:1), nucleus (r_3092), EC 3.1.4.11
   H2O + 1-phosphatidyl-1D-myo-inositol 4,5-bisphosphate (1-18:0, 2-16:1) -> 1D-myo-inositol 1,4,5-trisphosphate + H+ + diglyceride (1-18:0, 2-16:1)  (nucleus)
   Genes: YPL268W
   Evidence: PMID 17382260

50. phosphatidylinositol 4-kinase (1-18:1, 2-16:1), nucleus (r_2847), EC 2.7.1.67
   ATP + 1-phosphatidyl-1D-myo-inositol (1-18:1, 2-16:1) -> ADP + H+ + 1-phosphatidyl-1D-myo-inositol 4-phosphate (1-18:1, 2-16:1)  (nucleus)
   Genes: YNL267W
   Evidence: PMID 22345606

51. PI 4-P 5-kinase (1-18:1, 2-16:1), nucleus (r_2863), EC 2.7.1.68
   ATP + 1-phosphatidyl-1D-myo-inositol 4-phosphate (1-18:1, 2-16:1) -> ADP + H+ + 1-phosphatidyl-1D-myo-inositol 4,5-bisphosphate (1-18:1, 2-16:1)  (nucleus)
   Genes: YDR208W
   Evidence: PMID 22345606

52. PI 4,5-P2 phospholipase C (1-18:1, 2-16:1), nucleus (r_3093), EC 3.1.4.11
   H2O + 1-phosphatidyl-1D-myo-inositol 4,5-bisphosphate (1-18:1, 2-16:1) -> 1D-myo-inositol 1,4,5-trisphosphate + H+ + diglyceride (1-18:1, 2-16:1)  (nucleus)
   Genes: YPL268W
   Evidence: PMID 17382260

53. phosphatidylinositol 4-kinase (1-16:0, 2-18:1), nucleus (r_2848), EC 2.7.1.67
   ATP + 1-phosphatidyl-1D-myo-inositol (1-16:0, 2-18:1) -> ADP + H+ + 1-phosphatidyl-1D-myo-inositol 4-phosphate (1-16:0, 2-18:1)  (nucleus)
   Genes: YNL267W
   Evidence: PMID 22345606

54. PI 4-P 5-kinase (1-16:0, 2-18:1), nucleus (r_2864), EC 2.7.1.68
   ATP + 1-phosphatidyl-1D-myo-inositol 4-phosphate (1-16:0, 2-18:1) -> ADP + H+ + 1-phosphatidyl-1D-myo-inositol 4,5-bisphosphate (1-16:0, 2-18:1)  (nucleus)
   Genes: YDR208W
   Evidence: PMID 22345606

55. PI 4,5-P2 phospholipase C (1-16:0, 2-18:1), nucleus (r_3094), EC 3.1.4.11
   H2O + 1-phosphatidyl-1D-myo-inositol 4,5-bisphosphate (1-16:0, 2-18:1) -> 1D-myo-inositol 1,4,5-trisphosphate + H+ + diglyceride (1-16:0, 2-18:1)  (nucleus)
   Genes: YPL268W
   Evidence: PMID 17382260

56. phosphatidylinositol 4-kinase (1-16:1, 2-18:1), nucleus (r_2849), EC 2.7.1.67
   ATP + 1-phosphatidyl-1D-myo-inositol (1-16:1, 2-18:1) -> ADP + H+ + 1-phosphatidyl-1D-myo-inositol 4-phosphate (1-16:1, 2-18:1)  (nucleus)
   Genes: YNL267W
   Evidence: PMID 22345606

57. PI 4-P 5-kinase (1-16:1, 2-18:1), nucleus (r_2865), EC 2.7.1.68
   ATP + 1-phosphatidyl-1D-myo-inositol 4-phosphate (1-16:1, 2-18:1) -> ADP + H+ + 1-phosphatidyl-1D-myo-inositol 4,5-bisphosphate (1-16:1, 2-18:1)  (nucleus)
   Genes: YDR208W
   Evidence: PMID 22345606

58. PI 4,5-P2 phospholipase C (1-16:1, 2-18:1), nucleus (r_3095), EC 3.1.4.11
   H2O + 1-phosphatidyl-1D-myo-inositol 4,5-bisphosphate (1-16:1, 2-18:1) -> 1D-myo-inositol 1,4,5-trisphosphate + H+ + diglyceride (1-16:1, 2-18:1)  (nucleus)
   Genes: YPL268W
   Evidence: PMID 17382260

59. phosphatidylinositol 4-kinase (1-18:0, 2-18:1), nucleus (r_2850), EC 2.7.1.67
   ATP + 1-phosphatidyl-1D-myo-inositol (1-18:0, 2-18:1) -> ADP + H+ + 1-phosphatidyl-1D-myo-inositol 4-phosphate (1-18:0, 2-18:1)  (nucleus)
   Genes: YNL267W
   Evidence: PMID 22345606

60. PI 4-P 5-kinase (1-18:0, 2-18:1), nucleus (r_2866), EC 2.7.1.68
   ATP + 1-phosphatidyl-1D-myo-inositol 4-phosphate (1-18:0, 2-18:1) -> ADP + H+ + 1-phosphatidyl-1D-myo-inositol 4,5-bisphosphate (1-18:0, 2-18:1)  (nucleus)
   Genes: YDR208W
   Evidence: PMID 22345606

61. PI 4,5-P2 phospholipase C (1-18:0, 2-18:1), nucleus (r_3096), EC 3.1.4.11
   H2O + 1-phosphatidyl-1D-myo-inositol 4,5-bisphosphate (1-18:0, 2-18:1) -> 1D-myo-inositol 1,4,5-trisphosphate + H+ + diglyceride (1-18:0, 2-18:1)  (nucleus)
   Genes: YPL268W
   Evidence: PMID 17382260

62. phosphatidylinositol 4-kinase (1-18:1, 2-18:1), nucleus (r_2851), EC 2.7.1.67
   ATP + 1-phosphatidyl-1D-myo-inositol (1-18:1, 2-18:1) -> ADP + H+ + 1-phosphatidyl-1D-myo-inositol 4-phosphate (1-18:1, 2-18:1)  (nucleus)
   Genes: YNL267W
   Evidence: PMID 22345606

63. PI 4-P 5-kinase (1-18:1, 2-18:1), nucleus (r_2867), EC 2.7.1.68
   ATP + 1-phosphatidyl-1D-myo-inositol 4-phosphate (1-18:1, 2-18:1) -> ADP + H+ + 1-phosphatidyl-1D-myo-inositol 4,5-bisphosphate (1-18:1, 2-18:1)  (nucleus)
   Genes: YDR208W
   Evidence: PMID 22345606

64. PI 4,5-P2 phospholipase C (1-18:1, 2-18:1), nucleus (r_3097), EC 3.1.4.11
   H2O + 1-phosphatidyl-1D-myo-inositol 4,5-bisphosphate (1-18:1, 2-18:1) -> 1D-myo-inositol 1,4,5-trisphosphate + H+ + diglyceride (1-18:1, 2-18:1)  (nucleus)
   Genes: YPL268W
   Evidence: PMID 17382260

65. phosphatidylinositol 3-kinase (1-16:0, 2-16:1), vacuolar membrane (r_2852), EC 2.7.1.137, 2.7.11.1
   1-phosphatidyl-1D-myo-inositol (1-16:0, 2-16:1) + ATP -> H+ + ADP + 1-phosphatidyl-1D-myo-inositol 3-phosphate (1-16:0, 2-16:1)  (vacuolar membrane)
   Genes: YBR097W and YLR240W
   Evidence: PMID 22345606

66. PI 3-P 5-kinase (1-16:0, 2-16:1), vacuolar membrane (r_2876), EC 2.7.1.150
   ATP + 1-phosphatidyl-1D-myo-inositol 3-phosphate (1-16:0, 2-16:1) -> H+ + ADP + 1-phosphatidyl-1D-myo-inositol 3,5-bisphosphate (1-16:0, 2-16:1)  (vacuolar membrane)
   Genes: YFR019W
   Evidence: PMID 22345606

67. phosphatidylinositol 3-kinase (1-16:1, 2-16:1), vacuolar membrane (r_2853), EC 2.7.1.137, 2.7.11.1
   ATP + 1-phosphatidyl-1D-myo-inositol (1-16:1, 2-16:1) -> H+ + ADP + 1-phosphatidyl-1D-myo-inositol 3-phosphate (1-16:1, 2-16:1)  (vacuolar membrane)
   Genes: YBR097W and YLR240W
   Evidence: PMID 22345606

68. PI 3-P 5-kinase (1-16:1, 2-16:1), vacuolar membrane (r_2877), EC 2.7.1.150
   ATP + 1-phosphatidyl-1D-myo-inositol 3-phosphate (1-16:1, 2-16:1) -> H+ + ADP + 1-phosphatidyl-1D-myo-inositol 3,5-bisphosphate (1-16:1, 2-16:1)  (vacuolar membrane)
   Genes: YFR019W
   Evidence: PMID 22345606

69. phosphatidylinositol 3-kinase (1-18:0, 2-16:1), vacuolar membrane (r_2854), EC 2.7.1.137, 2.7.11.1
   ATP + 1-phosphatidyl-1D-myo-inositol (1-18:0, 2-16:1) -> H+ + ADP + 1-phosphatidyl-1D-myo-inositol 3-phosphate (1-18:0, 2-16:1)  (vacuolar membrane)
   Genes: YBR097W and YLR240W
   Evidence: PMID 22345606

70. PI 3-P 5-kinase (1-18:0, 2-16:1), vacuolar membrane (r_2878), EC 2.7.1.150
   ATP + 1-phosphatidyl-1D-myo-inositol 3-phosphate (1-18:0, 2-16:1) -> H+ + ADP + 1-phosphatidyl-1D-myo-inositol 3,5-bisphosphate (1-18:0, 2-16:1)  (vacuolar membrane)
   Genes: YFR019W
   Evidence: PMID 22345606

71. phosphatidylinositol 3-kinase (1-18:1, 2-16:1), vacuolar membrane (r_2855), EC 2.7.1.137, 2.7.11.1
   ATP + 1-phosphatidyl-1D-myo-inositol (1-18:1, 2-16:1) -> H+ + ADP + 1-phosphatidyl-1D-myo-inositol 3-phosphate (1-18:1, 2-16:1)  (vacuolar membrane)
   Genes: YBR097W and YLR240W
   Evidence: PMID 22345606

72. PI 3-P 5-kinase (1-18:1, 2-16:1), vacuolar membrane (r_2879), EC 2.7.1.150
   ATP + 1-phosphatidyl-1D-myo-inositol 3-phosphate (1-18:1, 2-16:1) -> H+ + ADP + 1-phosphatidyl-1D-myo-inositol 3,5-bisphosphate (1-18:1, 2-16:1)  (vacuolar membrane)
   Genes: YFR019W
   Evidence: PMID 22345606

73. phosphatidylinositol 3-kinase (1-16:0, 2-18:1), vacuolar membrane (r_2856), EC 2.7.1.137, 2.7.11.1
   ATP + 1-phosphatidyl-1D-myo-inositol (1-16:0, 2-18:1) -> H+ + ADP + 1-phosphatidyl-1D-myo-inositol 3-phosphate (1-16:0, 2-18:1)  (vacuolar membrane)
   Genes: YBR097W and YLR240W
   Evidence: PMID 22345606

74. PI 3-P 5-kinase (1-16:0, 2-18:1), vacuolar membrane (r_2880), EC 2.7.1.150
   ATP + 1-phosphatidyl-1D-myo-inositol 3-phosphate (1-16:0, 2-18:1) -> H+ + ADP + 1-phosphatidyl-1D-myo-inositol 3,5-bisphosphate (1-16:0, 2-18:1)  (vacuolar membrane)
   Genes: YFR019W
   Evidence: PMID 22345606

75. phosphatidylinositol 3-kinase (1-16:1, 2-18:1), vacuolar membrane (r_2857), EC 2.7.1.137, 2.7.11.1
   ATP + 1-phosphatidyl-1D-myo-inositol (1-16:1, 2-18:1) -> H+ + ADP + 1-phosphatidyl-1D-myo-inositol 3-phosphate (1-16:1, 2-18:1)  (vacuolar membrane)
   Genes: YBR097W and YLR240W
   Evidence: PMID 22345606

76. PI 3-P 5-kinase (1-16:1, 2-18:1), vacuolar membrane (r_2881), EC 2.7.1.150
   ATP + 1-phosphatidyl-1D-myo-inositol 3-phosphate (1-16:1, 2-18:1) -> H+ + ADP + 1-phosphatidyl-1D-myo-inositol 3,5-bisphosphate (1-16:1, 2-18:1)  (vacuolar membrane)
   Genes: YFR019W
   Evidence: PMID 22345606

77. phosphatidylinositol 3-kinase (1-18:0, 2-18:1), vacuolar membrane (r_2858), EC 2.7.1.137, 2.7.11.1
   ATP + 1-phosphatidyl-1D-myo-inositol (1-18:0, 2-18:1) -> H+ + ADP + 1-phosphatidyl-1D-myo-inositol 3-phosphate (1-18:0, 2-18:1)  (vacuolar membrane)
   Genes: YBR097W and YLR240W
   Evidence: PMID 22345606

78. PI 3-P 5-kinase (1-18:0, 2-18:1), vacuolar membrane (r_2882), EC 2.7.1.150
   ATP + 1-phosphatidyl-1D-myo-inositol 3-phosphate (1-18:0, 2-18:1) -> H+ + ADP + 1-phosphatidyl-1D-myo-inositol 3,5-bisphosphate (1-18:0, 2-18:1)  (vacuolar membrane)
   Genes: YFR019W
   Evidence: PMID 22345606

79. phosphatidylinositol 3-kinase (1-18:1, 2-18:1), vacuolar membrane (r_2859), EC 2.7.1.137, 2.7.11.1
   ATP + 1-phosphatidyl-1D-myo-inositol (1-18:1, 2-18:1) -> H+ + ADP + 1-phosphatidyl-1D-myo-inositol 3-phosphate (1-18:1, 2-18:1)  (vacuolar membrane)
   Genes: YBR097W and YLR240W
   Evidence: PMID 22345606

80. PI 3-P 5-kinase (1-18:1, 2-18:1), vacuolar membrane (r_2883), EC 2.7.1.150
   ATP + 1-phosphatidyl-1D-myo-inositol 3-phosphate (1-18:1, 2-18:1) -> H+ + ADP + 1-phosphatidyl-1D-myo-inositol 3,5-bisphosphate (1-18:1, 2-18:1)  (vacuolar membrane)
   Genes: YFR019W
   Evidence: PMID 22345606

81. PI 4,5-P2 phospholipase C (1-16:0, 2-16:1), cytoplasm (r_3082), EC 3.1.4.11
   H2O + 1-phosphatidyl-1D-myo-inositol 4,5-bisphosphate (1-16:0, 2-16:1) -> H+ + diglyceride (1-16:0, 2-16:1) + 1D-myo-inositol 1,4,5-trisphosphate  (cytoplasm)
   Genes: YPL268W
   Evidence: PMID 17382260

82. PI 4,5-P2 phospholipase C (1-16:1, 2-16:1), cytoplasm (r_3083), EC 3.1.4.11
   H2O + 1-phosphatidyl-1D-myo-inositol 4,5-bisphosphate (1-16:1, 2-16:1) -> H+ + 1D-myo-inositol 1,4,5-trisphosphate + diglyceride (1-16:1, 2-16:1)  (cytoplasm)
   Genes: YPL268W
   Evidence: PMID 17382260

83. PI 4,5-P2 phospholipase C (1-18:0, 2-16:1), cytoplasm (r_3084), EC 3.1.4.11
   H2O + 1-phosphatidyl-1D-myo-inositol 4,5-bisphosphate (1-18:0, 2-16:1) -> H+ + 1D-myo-inositol 1,4,5-trisphosphate + diglyceride (1-18:0, 2-16:1)  (cytoplasm)
   Genes: YPL268W
   Evidence: PMID 17382260

84. PI 4,5-P2 phospholipase C (1-18:1, 2-16:1), cytoplasm (r_3085), EC 3.1.4.11
   H2O + 1-phosphatidyl-1D-myo-inositol 4,5-bisphosphate (1-18:1, 2-16:1) -> H+ + 1D-myo-inositol 1,4,5-trisphosphate + diglyceride (1-18:1, 2-16:1)  (cytoplasm)
   Genes: YPL268W
   Evidence: PMID 17382260

85. PI 4,5-P2 phospholipase C (1-16:0, 2-18:1), cytoplasm (r_3086), EC 3.1.4.11
   H2O + 1-phosphatidyl-1D-myo-inositol 4,5-bisphosphate (1-16:0, 2-18:1) -> H+ + 1D-myo-inositol 1,4,5-trisphosphate + diglyceride (1-16:0, 2-18:1)  (cytoplasm)
   Genes: YPL268W
   Evidence: PMID 17382260

86. PI 4,5-P2 phospholipase C (1-16:1, 2-18:1), cytoplasm (r_3087), EC 3.1.4.11
   H2O + 1-phosphatidyl-1D-myo-inositol 4,5-bisphosphate (1-16:1, 2-18:1) -> H+ + 1D-myo-inositol 1,4,5-trisphosphate + diglyceride (1-16:1, 2-18:1)  (cytoplasm)
   Genes: YPL268W
   Evidence: PMID 17382260

87. PI 4,5-P2 phospholipase C (1-18:0, 2-18:1), cytoplasm (r_3088), EC 3.1.4.11
   H2O + 1-phosphatidyl-1D-myo-inositol 4,5-bisphosphate (1-18:0, 2-18:1) -> H+ + 1D-myo-inositol 1,4,5-trisphosphate + diglyceride (1-18:0, 2-18:1)  (cytoplasm)
   Genes: YPL268W
   Evidence: PMID 17382260

88. PI 4,5-P2 phospholipase C (1-18:1, 2-18:1), cytoplasm (r_3089), EC 3.1.4.11
   H2O + 1-phosphatidyl-1D-myo-inositol 4,5-bisphosphate (1-18:1, 2-18:1) -> H+ + 1D-myo-inositol 1,4,5-trisphosphate + diglyceride (1-18:1, 2-18:1)  (cytoplasm)
   Genes: YPL268W
   Evidence: PMID 17382260

89. PI 3-P phosphatase (1-16:0, 2-16:1), ER membrane (r_3128), EC 3.1.3.-
   H2O + 1-phosphatidyl-1D-myo-inositol 3-phosphate (1-16:0, 2-16:1) -> phosphate + 1-phosphatidyl-1D-myo-inositol (1-16:0, 2-16:1)  (endoplasmic reticulum membrane)
   Genes: YKL212W
   Evidence: PMID 22345606

90. PI 3-P phosphatase (1-16:1, 2-16:1), ER membrane (r_3129), EC 3.1.3.-
   H2O + 1-phosphatidyl-1D-myo-inositol 3-phosphate (1-16:1, 2-16:1) -> phosphate + 1-phosphatidyl-1D-myo-inositol (1-16:1, 2-16:1)  (endoplasmic reticulum membrane)
   Genes: YKL212W
   Evidence: PMID 22345606

91. PI 3-P phosphatase (1-18:0, 2-16:1), ER membrane (r_3130), EC 3.1.3.-
   H2O + 1-phosphatidyl-1D-myo-inositol 3-phosphate (1-18:0, 2-16:1) -> phosphate + 1-phosphatidyl-1D-myo-inositol (1-18:0, 2-16:1)  (endoplasmic reticulum membrane)
   Genes: YKL212W
   Evidence: PMID 22345606

92. PI 3-P phosphatase (1-18:1, 2-16:1), ER membrane (r_3131), EC 3.1.3.-
   H2O + 1-phosphatidyl-1D-myo-inositol 3-phosphate (1-18:1, 2-16:1) -> phosphate + 1-phosphatidyl-1D-myo-inositol (1-18:1, 2-16:1)  (endoplasmic reticulum membrane)
   Genes: YKL212W
   Evidence: PMID 22345606

93. PI 3-P phosphatase (1-16:0, 2-18:1), ER membrane (r_3132), EC 3.1.3.-
   H2O + 1-phosphatidyl-1D-myo-inositol 3-phosphate (1-16:0, 2-18:1) -> phosphate + 1-phosphatidyl-1D-myo-inositol (1-16:0, 2-18:1)  (endoplasmic reticulum membrane)
   Genes: YKL212W
   Evidence: PMID 22345606

94. PI 3-P phosphatase (1-16:1, 2-18:1), ER membrane (r_3133), EC 3.1.3.-
   H2O + 1-phosphatidyl-1D-myo-inositol 3-phosphate (1-16:1, 2-18:1) -> phosphate + 1-phosphatidyl-1D-myo-inositol (1-16:1, 2-18:1)  (endoplasmic reticulum membrane)
   Genes: YKL212W
   Evidence: PMID 22345606

95. PI 3-P phosphatase (1-18:0, 2-18:1), ER membrane (r_3134), EC 3.1.3.-
   H2O + 1-phosphatidyl-1D-myo-inositol 3-phosphate (1-18:0, 2-18:1) -> phosphate + 1-phosphatidyl-1D-myo-inositol (1-18:0, 2-18:1)  (endoplasmic reticulum membrane)
   Genes: YKL212W
   Evidence: PMID 22345606

96. PI 3-P phosphatase (1-18:1, 2-18:1), ER membrane (r_3135), EC 3.1.3.-
   H2O + 1-phosphatidyl-1D-myo-inositol 3-phosphate (1-18:1, 2-18:1) -> phosphate + 1-phosphatidyl-1D-myo-inositol (1-18:1, 2-18:1)  (endoplasmic reticulum membrane)
   Genes: YKL212W
   Evidence: PMID 22345606

97. PI 3-P phosphatase (1-16:0, 2-16:1), Golgi membrane (r_3136), EC 3.1.3.-
   H2O + 1-phosphatidyl-1D-myo-inositol 3-phosphate (1-16:0, 2-16:1) -> phosphate + 1-phosphatidyl-1D-myo-inositol (1-16:0, 2-16:1)  (Golgi membrane)
   Genes: YKL212W
   Evidence: PMID 22345606

98. phosphatidylinositol 4-kinase (1-16:0, 2-16:1), Golgi membrane (r_2836), EC 2.7.1.67
   1-phosphatidyl-1D-myo-inositol (1-16:0, 2-16:1) + ATP -> H+ + ADP + 1-phosphatidyl-1D-myo-inositol 4-phosphate (1-16:0, 2-16:1)  (Golgi membrane)
   Genes: YDR373W and YNL267W
   Evidence: PMID 22345606

99. PI 4-P phosphatase (1-16:0, 2-16:1), Golgi membrane (r_3168), EC 3.1.3.-
   H2O + 1-phosphatidyl-1D-myo-inositol 4-phosphate (1-16:0, 2-16:1) -> phosphate + 1-phosphatidyl-1D-myo-inositol (1-16:0, 2-16:1)  (Golgi membrane)
   Genes: YKL212W
   Evidence: PMID 22345606

100. PI 3-P phosphatase (1-16:1, 2-16:1), Golgi membrane (r_3137), EC 3.1.3.-
   H2O + 1-phosphatidyl-1D-myo-inositol 3-phosphate (1-16:1, 2-16:1) -> phosphate + 1-phosphatidyl-1D-myo-inositol (1-16:1, 2-16:1)  (Golgi membrane)
   Genes: YKL212W
   Evidence: PMID 22345606

101. phosphatidylinositol 4-kinase (1-16:1, 2-16:1), Golgi membrane (r_2837), EC 2.7.1.67
   ATP + 1-phosphatidyl-1D-myo-inositol (1-16:1, 2-16:1) -> H+ + ADP + 1-phosphatidyl-1D-myo-inositol 4-phosphate (1-16:1, 2-16:1)  (Golgi membrane)
   Genes: YDR373W and YNL267W
   Evidence: PMID 22345606

102. PI 4-P phosphatase (1-16:1, 2-16:1), Golgi membrane (r_3169), EC 3.1.3.-
   H2O + 1-phosphatidyl-1D-myo-inositol 4-phosphate (1-16:1, 2-16:1) -> phosphate + 1-phosphatidyl-1D-myo-inositol (1-16:1, 2-16:1)  (Golgi membrane)
   Genes: YKL212W
   Evidence: PMID 22345606

103. PI 3-P phosphatase (1-18:0, 2-16:1), Golgi membrane (r_3138), EC 3.1.3.-
   H2O + 1-phosphatidyl-1D-myo-inositol 3-phosphate (1-18:0, 2-16:1) -> phosphate + 1-phosphatidyl-1D-myo-inositol (1-18:0, 2-16:1)  (Golgi membrane)
   Genes: YKL212W
   Evidence: PMID 22345606

104. phosphatidylinositol 4-kinase (1-18:0, 2-16:1), Golgi membrane (r_2838), EC 2.7.1.67
   ATP + 1-phosphatidyl-1D-myo-inositol (1-18:0, 2-16:1) -> H+ + ADP + 1-phosphatidyl-1D-myo-inositol 4-phosphate (1-18:0, 2-16:1)  (Golgi membrane)
   Genes: YDR373W and YNL267W
   Evidence: PMID 22345606

105. PI 4-P phosphatase (1-18:0, 2-16:1), Golgi membrane (r_3170), EC 3.1.3.-
   H2O + 1-phosphatidyl-1D-myo-inositol 4-phosphate (1-18:0, 2-16:1) -> phosphate + 1-phosphatidyl-1D-myo-inositol (1-18:0, 2-16:1)  (Golgi membrane)
   Genes: YKL212W
   Evidence: PMID 22345606

106. PI 3-P phosphatase (1-18:1, 2-16:1), Golgi membrane (r_3139), EC 3.1.3.-
   H2O + 1-phosphatidyl-1D-myo-inositol 3-phosphate (1-18:1, 2-16:1) -> phosphate + 1-phosphatidyl-1D-myo-inositol (1-18:1, 2-16:1)  (Golgi membrane)
   Genes: YKL212W
   Evidence: PMID 22345606

107. phosphatidylinositol 4-kinase (1-18:1, 2-16:1), Golgi membrane (r_2839), EC 2.7.1.67
   ATP + 1-phosphatidyl-1D-myo-inositol (1-18:1, 2-16:1) -> H+ + ADP + 1-phosphatidyl-1D-myo-inositol 4-phosphate (1-18:1, 2-16:1)  (Golgi membrane)
   Genes: YDR373W and YNL267W
   Evidence: PMID 22345606

108. PI 4-P phosphatase (1-18:1, 2-16:1), Golgi membrane (r_3171), EC 3.1.3.-
   H2O + 1-phosphatidyl-1D-myo-inositol 4-phosphate (1-18:1, 2-16:1) -> phosphate + 1-phosphatidyl-1D-myo-inositol (1-18:1, 2-16:1)  (Golgi membrane)
   Genes: YKL212W
   Evidence: PMID 22345606

109. PI 3-P phosphatase (1-16:0, 2-18:1), Golgi membrane (r_3140), EC 3.1.3.-
   H2O + 1-phosphatidyl-1D-myo-inositol 3-phosphate (1-16:0, 2-18:1) -> phosphate + 1-phosphatidyl-1D-myo-inositol (1-16:0, 2-18:1)  (Golgi membrane)
   Genes: YKL212W
   Evidence: PMID 22345606

110. phosphatidylinositol 4-kinase (1-16:0, 2-18:1), Golgi membrane (r_2840), EC 2.7.1.67
   ATP + 1-phosphatidyl-1D-myo-inositol (1-16:0, 2-18:1) -> H+ + ADP + 1-phosphatidyl-1D-myo-inositol 4-phosphate (1-16:0, 2-18:1)  (Golgi membrane)
   Genes: YDR373W and YNL267W
   Evidence: PMID 22345606

111. PI 4-P phosphatase (1-16:0, 2-18:1), Golgi membrane (r_3172), EC 3.1.3.-
   H2O + 1-phosphatidyl-1D-myo-inositol 4-phosphate (1-16:0, 2-18:1) -> phosphate + 1-phosphatidyl-1D-myo-inositol (1-16:0, 2-18:1)  (Golgi membrane)
   Genes: YKL212W
   Evidence: PMID 22345606